results_no_weight_file (opencobra/cobratoolbox): Transport (part 45 of 50)
Organism: Escherichia coli str. K-12 substr. MG1655
14343 reactions.
The model file names no subsystems; reactions are grouped by the subsystem or pathway that their identifiers have in BiGG, VMH, KEGG or MetaCyc, so a group may be only a fragment of its pathway.

- arab-L [extracellular space] <-> arab-L [cytosol]. Transport of-arab-L ([c] to[e]), no gene assigned.
- arab-L [periplasm] <-> arab-L [cytosol]. Transport of-arab-L ([c] to[p]), no gene assigned.
- Arachidyl coenzyme A [extracellular space] <-> Arachidyl coenzyme A [cytosol]. Transport of-arachcoa ([c] to[e]), no gene assigned.
- Arachidyl coenzyme A [periplasm] <-> Arachidyl coenzyme A [cytosol]. Transport of-arachcoa ([c] to[p]), no gene assigned.
- arbt [extracellular space] <-> arbt [cytosol]. Transport of-arbt ([c] to[e]), no gene assigned.
- arbt [periplasm] <-> arbt [cytosol]. Transport of-arbt ([c] to[p]), no gene assigned.
- Arbutin 6-phosphate [extracellular space] <-> Arbutin 6-phosphate [cytosol]. Transport of-arbt6p ([c] to[e]), no gene assigned.
- Arbutin 6-phosphate [periplasm] <-> Arbutin 6-phosphate [cytosol]. Transport of-arbt6p ([c] to[p]), no gene assigned.
- Aerobactin minus Fe3 [extracellular space] <-> Aerobactin minus Fe3 [cytosol]. Transport of-arbtn ([c] to[e]), no gene assigned.
- Aerobactin minus Fe3 [periplasm] <-> Aerobactin minus Fe3 [cytosol]. Transport of-arbtn ([c] to[p]), no gene assigned.
- arbtn-fe3 [extracellular space] <-> arbtn-fe3 [cytosol]. Transport of-arbtn-fe3 ([c] to[e]), no gene assigned.
- arbtn-fe3 [periplasm] <-> arbtn-fe3 [cytosol]. Transport of-arbtn-fe3 ([c] to[p]), no gene assigned.
- arg-L [extracellular space] <-> arg-L [cytosol]. Transport of-arg-L ([c] to[e]), no gene assigned.
- arg-L [periplasm] <-> arg-L [cytosol]. Transport of-arg-L ([c] to[p]), no gene assigned.
- N(omega)-(L-Arginino)succinate [extracellular space] <-> N(omega)-(L-Arginino)succinate [cytosol]. Transport of-argsuc ([c] to[e]), no gene assigned.
- N(omega)-(L-Arginino)succinate [periplasm] <-> N(omega)-(L-Arginino)succinate [cytosol]. Transport of-argsuc ([c] to[p]), no gene assigned.
- L-Arginyl-tRNA(Arg) [extracellular space] <-> L-Arginyl-tRNA(Arg) [cytosol]. Transport of-argtrna ([c] to[e]), no gene assigned.
- L-Arginyl-tRNA(Arg) [periplasm] <-> L-Arginyl-tRNA(Arg) [cytosol]. Transport of-argtrna ([c] to[p]), no gene assigned.
- ascb-L [extracellular space] <-> ascb-L [cytosol]. Transport of-ascb-L ([c] to[e]), no gene assigned.
- ascb-L [periplasm] <-> ascb-L [cytosol]. Transport of-ascb-L ([c] to[p]), no gene assigned.
- L-ascorbate-6-phosphate [extracellular space] <-> L-ascorbate-6-phosphate [cytosol]. Transport of-ascb6p ([c] to[e]), no gene assigned.
- L-ascorbate-6-phosphate [periplasm] <-> L-ascorbate-6-phosphate [cytosol]. Transport of-ascb6p ([c] to[p]), no gene assigned.
- asn-L [extracellular space] <-> asn-L [cytosol]. Transport of-asn-L ([c] to[e]), no gene assigned.
- asn-L [periplasm] <-> asn-L [cytosol]. Transport of-asn-L ([c] to[p]), no gene assigned.
- L-Asparaginyl-tRNA(Asn) [extracellular space] <-> L-Asparaginyl-tRNA(Asn) [cytosol]. Transport of-asntrna ([c] to[e]), no gene assigned.
- L-Asparaginyl-tRNA(Asn) [periplasm] <-> L-Asparaginyl-tRNA(Asn) [cytosol]. Transport of-asntrna ([c] to[p]), no gene assigned.
- aso3 [extracellular space] <-> aso3 [cytosol]. Transport of-aso3 ([c] to[e]), no gene assigned.
- aso3 [periplasm] <-> aso3 [cytosol]. Transport of-aso3 ([c] to[p]), no gene assigned.
- asp-L [extracellular space] <-> asp-L [cytosol]. Transport of-asp-L ([c] to[e]), no gene assigned.
- asp-L [periplasm] <-> asp-L [cytosol]. Transport of-asp-L ([c] to[p]), no gene assigned.
- L-Aspartate 4-semialdehyde [extracellular space] <-> L-Aspartate 4-semialdehyde [cytosol]. Transport of-aspsa ([c] to[e]), no gene assigned.
- L-Aspartate 4-semialdehyde [periplasm] <-> L-Aspartate 4-semialdehyde [cytosol]. Transport of-aspsa ([c] to[p]), no gene assigned.
- L-Aspartyl-tRNA(Asp) [extracellular space] <-> L-Aspartyl-tRNA(Asp) [cytosol]. Transport of-asptrna ([c] to[e]), no gene assigned.
- L-Aspartyl-tRNA(Asp) [periplasm] <-> L-Aspartyl-tRNA(Asp) [cytosol]. Transport of-asptrna ([c] to[p]), no gene assigned.
- athr-L [extracellular space] <-> athr-L [cytosol]. Transport of-athr-L ([c] to[e]), no gene assigned.
- athr-L [periplasm] <-> athr-L [cytosol]. Transport of-athr-L ([c] to[p]), no gene assigned.
- ATP C10H12N5O13P3 [extracellular space] <-> ATP C10H12N5O13P3 [cytosol]. Transport of-atp ([c] to[e]), no gene assigned.
- ATP C10H12N5O13P3 [periplasm] <-> ATP C10H12N5O13P3 [cytosol]. Transport of-atp ([c] to[p]), no gene assigned.
- Alpha-Tocopherol [extracellular space] <-> Alpha-Tocopherol [cytosol]. Transport of-avite1 ([c] to[e]), no gene assigned.
- Alpha-Tocopherol [periplasm] <-> Alpha-Tocopherol [cytosol]. Transport of-avite1 ([c] to[p]), no gene assigned.
- Crotonoyl-CoA [extracellular space] <-> Crotonoyl-CoA [cytosol]. Transport of-b2coa ([c] to[e]), no gene assigned.
- Crotonoyl-CoA [periplasm] <-> Crotonoyl-CoA [cytosol]. Transport of-b2coa ([c] to[p]), no gene assigned.
- Beta-Aminopropion aldehyde [extracellular space] <-> Beta-Aminopropion aldehyde [cytosol]. Transport of-bamppald ([c] to[e]), no gene assigned.
- Beta-Aminopropion aldehyde [periplasm] <-> Beta-Aminopropion aldehyde [cytosol]. Transport of-bamppald ([c] to[p]), no gene assigned.
- Cis-beta-D-Glucosyl-2-hydroxycinnamate [extracellular space] <-> Cis-beta-D-Glucosyl-2-hydroxycinnamate [cytosol]. Transport of-bdg2hc ([c] to[e]), no gene assigned.
- Cis-beta-D-Glucosyl-2-hydroxycinnamate [periplasm] <-> Cis-beta-D-Glucosyl-2-hydroxycinnamate [cytosol]. Transport of-bdg2hc ([c] to[p]), no gene assigned.
- Betaine aldehyde [extracellular space] <-> Betaine aldehyde [cytosol]. Transport of-betald ([c] to[e]), no gene assigned.
- Betaine aldehyde [periplasm] <-> Betaine aldehyde [cytosol]. Transport of-betald ([c] to[p]), no gene assigned.
- Branching glycogen [extracellular space] <-> Branching glycogen [cytosol]. Transport of-bglycogen ([c] to[e]), no gene assigned.
- bhb [extracellular space] <-> bhb [cytosol]. Transport of-bhb ([c] to[e]), no gene assigned.
- bhb [periplasm] <-> bhb [cytosol]. Transport of-bhb ([c] to[p]), no gene assigned.
- Biocyt c [extracellular space] <-> Biocyt c [cytosol]. Transport of-biocyt ([c] to[e]), no gene assigned.
- Biocyt c [periplasm] <-> Biocyt c [cytosol]. Transport of-biocyt ([c] to[p]), no gene assigned.
- btal [extracellular space] <-> btal [cytosol]. Transport of-btal ([c] to[e]), no gene assigned.
- btal [periplasm] <-> btal [cytosol]. Transport of-btal ([c] to[p]), no gene assigned.
- Biotinyl 5 AMP C20H27N7O9PS [extracellular space] <-> Biotinyl 5 AMP C20H27N7O9PS [cytosol]. Transport of-btamp ([c] to[e]), no gene assigned.
- Biotinyl 5 AMP C20H27N7O9PS [periplasm] <-> Biotinyl 5 AMP C20H27N7O9PS [cytosol]. Transport of-btamp ([c] to[p]), no gene assigned.
- Butanoyl-CoA [extracellular space] <-> Butanoyl-CoA [cytosol]. Transport of-btcoa ([c] to[e]), no gene assigned.
- Butanoyl-CoA [periplasm] <-> Butanoyl-CoA [cytosol]. Transport of-btcoa ([c] to[p]), no gene assigned.
- btn [extracellular space] <-> btn [cytosol]. Transport of-btn ([c] to[e]), no gene assigned.
- btn [periplasm] <-> btn [cytosol]. Transport of-btn ([c] to[p]), no gene assigned.
- but [extracellular space] <-> but [cytosol]. Transport of-but ([c] to[e]), no gene assigned.
- but [periplasm] <-> but [cytosol]. Transport of-but ([c] to[p]), no gene assigned.
- But-2-enoyl-[acyl-carrier protein] [extracellular space] <-> But-2-enoyl-[acyl-carrier protein] [cytosol]. Transport of-but2eACP ([c] to[e]), no gene assigned.
- Butyryl-ACP (n-C4:0ACP) [extracellular space] <-> Butyryl-ACP (n-C4:0ACP) [cytosol]. Transport of-butACP ([c] to[e]), no gene assigned.
- Butanesulfonate [extracellular space] <-> Butanesulfonate [cytosol]. Transport of-butso3 ([c] to[e]), no gene assigned.
- Butanesulfonate [periplasm] <-> Butanesulfonate [cytosol]. Transport of-butso3 ([c] to[p]), no gene assigned.
- Cervonyl coenzyme A [extracellular space] <-> Cervonyl coenzyme A [cytosol]. Transport of-c226coa ([c] to[e]), no gene assigned.
- Cervonyl coenzyme A [periplasm] <-> Cervonyl coenzyme A [cytosol]. Transport of-c226coa ([c] to[p]), no gene assigned.
- Cis-2-Methyl-5-isopropylhexa-2,5-dienoyl-CoA [extracellular space] <-> Cis-2-Methyl-5-isopropylhexa-2,5-dienoyl-CoA [cytosol]. Transport of-c2m26dcoa ([c] to[e]), no gene assigned.
- Cis-2-Methyl-5-isopropylhexa-2,5-dienoyl-CoA [periplasm] <-> Cis-2-Methyl-5-isopropylhexa-2,5-dienoyl-CoA [cytosol]. Transport of-c2m26dcoa ([c] to[p]), no gene assigned.
- ca2 [extracellular space] <-> ca2 [cytosol]. Transport of-ca2 ([c] to[e]), no gene assigned.
- ca2 [periplasm] <-> ca2 [cytosol]. Transport of-ca2 ([c] to[p]), no gene assigned.
- CAMP C10H11N5O6P [extracellular space] <-> CAMP C10H11N5O6P [cytosol]. Transport of-camp ([c] to[e]), no gene assigned.
- CAMP C10H11N5O6P [periplasm] <-> CAMP C10H11N5O6P [cytosol]. Transport of-camp ([c] to[p]), no gene assigned.
- carn [extracellular space] <-> carn [cytosol]. Transport of-carn ([c] to[e]), no gene assigned.
- carn [periplasm] <-> carn [cytosol]. Transport of-carn ([c] to[p]), no gene assigned.
- caro [extracellular space] <-> caro [cytosol]. Transport of-caro ([c] to[e]), no gene assigned.
- caro [periplasm] <-> caro [cytosol]. Transport of-caro ([c] to[p]), no gene assigned.
- (-)-trans-carveol [extracellular space] <-> (-)-trans-carveol [cytosol]. Transport of-carveol ([c] to[e]), no gene assigned.
- (-)-trans-carveol [periplasm] <-> (-)-trans-carveol [cytosol]. Transport of-carveol ([c] to[p]), no gene assigned.
- N-Carbamoyl-L-aspartate [extracellular space] <-> N-Carbamoyl-L-aspartate [cytosol]. Transport of-cbasp ([c] to[e]), no gene assigned.
- N-Carbamoyl-L-aspartate [periplasm] <-> N-Carbamoyl-L-aspartate [cytosol]. Transport of-cbasp ([c] to[p]), no gene assigned.
- cbi [extracellular space] <-> cbi [cytosol]. Transport of-cbi ([c] to[e]), no gene assigned.
- cbi [periplasm] <-> cbi [cytosol]. Transport of-cbi ([c] to[p]), no gene assigned.
- cbl1 [extracellular space] <-> cbl1 [cytosol]. Transport of-cbl1 ([c] to[e]), no gene assigned.
- cbl1 [periplasm] <-> cbl1 [cytosol]. Transport of-cbl1 ([c] to[p]), no gene assigned.
- cbm [extracellular space] <-> cbm [cytosol]. Transport of-cbm ([c] to[e]), no gene assigned.
- cbm [periplasm] <-> cbm [cytosol]. Transport of-cbm ([c] to[p]), no gene assigned.
- cbp [extracellular space] <-> cbp [cytosol]. Transport of-cbp ([c] to[e]), no gene assigned.
- cbp [periplasm] <-> cbp [cytosol]. Transport of-cbp ([c] to[p]), no gene assigned.
- cd2 [periplasm] <-> cd2 [cytosol]. Transport of-cd2 ([c] to[p]), no gene assigned.
- Cis-dodec-5-enoyl-[acyl-carrier protein] (n-C12:1) [extracellular space] <-> Cis-dodec-5-enoyl-[acyl-carrier protein] (n-C12:1) [cytosol]. Transport of-cddec5eACP ([c] to[e]), no gene assigned.
- Cis-dec-3-enoyl-[acyl-carrier protein] (n-C10:1) [extracellular space] <-> Cis-dec-3-enoyl-[acyl-carrier protein] (n-C10:1) [cytosol]. Transport of-cdec3eACP ([c] to[e]), no gene assigned.
- CDP C9H12N3O11P2 [extracellular space] <-> CDP C9H12N3O11P2 [cytosol]. Transport of-cdp ([c] to[e]), no gene assigned.
- CDP C9H12N3O11P2 [periplasm] <-> CDP C9H12N3O11P2 [cytosol]. Transport of-cdp ([c] to[p]), no gene assigned.
- CDPcholine C14H25N4O11P2 [extracellular space] <-> CDPcholine C14H25N4O11P2 [cytosol]. Transport of-cdpchol ([c] to[e]), no gene assigned.
- CDPcholine C14H25N4O11P2 [periplasm] <-> CDPcholine C14H25N4O11P2 [cytosol]. Transport of-cdpchol ([c] to[p]), no gene assigned.
- CDP-1,2-didodecanoylglycerol [extracellular space] <-> CDP-1,2-didodecanoylglycerol [cytosol]. Transport of-cdpdddecg ([c] to[e]), no gene assigned.
- CDP-1,2-dihexadec-9-enoylglycerol [extracellular space] <-> CDP-1,2-dihexadec-9-enoylglycerol [cytosol]. Transport of-cdpdhdec9eg ([c] to[e]), no gene assigned.
- CDP-1,2-dihexadecanoylglycerol [extracellular space] <-> CDP-1,2-dihexadecanoylglycerol [cytosol]. Transport of-cdpdhdecg ([c] to[e]), no gene assigned.
- CDP-1,2-dioctadec-11-enoylglycerol [extracellular space] <-> CDP-1,2-dioctadec-11-enoylglycerol [cytosol]. Transport of-cdpdodec11eg ([c] to[e]), no gene assigned.
- CDP-1,2-dioctadecanoylglycerol [extracellular space] <-> CDP-1,2-dioctadecanoylglycerol [cytosol]. Transport of-cdpdodecg ([c] to[e]), no gene assigned.
- CDP-1,2-ditetradec-7-enoylglycerol [extracellular space] <-> CDP-1,2-ditetradec-7-enoylglycerol [cytosol]. Transport of-cdpdtdec7eg ([c] to[e]), no gene assigned.
- CDP-1,2-ditetradecanoylglycerol [extracellular space] <-> CDP-1,2-ditetradecanoylglycerol [cytosol]. Transport of-cdpdtdecg ([c] to[e]), no gene assigned.
- Cis-3-(3-carboxyethyl)-3,5-cyclohexadiene-1,2-diol [extracellular space] <-> Cis-3-(3-carboxyethyl)-3,5-cyclohexadiene-1,2-diol [cytosol]. Transport of-cechddd ([c] to[e]), no gene assigned.
- Cis-3-(3-carboxyethenyl)-3,5-cyclohexadiene-1,2-diol [extracellular space] <-> Cis-3-(3-carboxyethenyl)-3,5-cyclohexadiene-1,2-diol [cytosol]. Transport of-cenchddd ([c] to[e]), no gene assigned.
- Cis-3-(3-carboxyethenyl)-3,5-cyclohexadiene-1,2-diol [periplasm] <-> Cis-3-(3-carboxyethenyl)-3,5-cyclohexadiene-1,2-diol [cytosol]. Transport of-cenchddd ([c] to[p]), no gene assigned.
- cgly [extracellular space] <-> cgly [cytosol]. Transport of-cgly ([c] to[e]), no gene assigned.
- cgly [periplasm] <-> cgly [cytosol]. Transport of-cgly ([c] to[p]), no gene assigned.
- ch4s [extracellular space] <-> ch4s [cytosol]. Transport of-ch4s ([c] to[e]), no gene assigned.
- ch4s [periplasm] <-> ch4s [cytosol]. Transport of-ch4s ([c] to[p]), no gene assigned.
- N,N'-Diacetylchitobiosyldiphosphodolichol, human liver homolog [extracellular space] <-> N,N'-Diacetylchitobiosyldiphosphodolichol, human liver homolog [cytosol]. Transport of-chito2pdol_L ([c] to[e]), no gene assigned.
- N,N'-Diacetylchitobiosyldiphosphodolichol, human liver homolog [periplasm] <-> N,N'-Diacetylchitobiosyldiphosphodolichol, human liver homolog [cytosol]. Transport of-chito2pdol_L ([c] to[p]), no gene assigned.
- 5alpha-Cholesta-7,24-dien-3beta-ol [extracellular space] <-> 5alpha-Cholesta-7,24-dien-3beta-ol [cytosol]. Transport of-chlstol ([c] to[e]), no gene assigned.
- 5alpha-Cholesta-7,24-dien-3beta-ol [periplasm] <-> 5alpha-Cholesta-7,24-dien-3beta-ol [cytosol]. Transport of-chlstol ([c] to[p]), no gene assigned.
- chol [extracellular space] <-> chol [cytosol]. Transport of-chol ([c] to[e]), no gene assigned.
- chol [periplasm] <-> chol [cytosol]. Transport of-chol ([c] to[p]), no gene assigned.
- 3alpha,7alpha,12alpha-Trihydroxy-5beta-cholest-24-enoyl-CoA [extracellular space] <-> 3alpha,7alpha,12alpha-Trihydroxy-5beta-cholest-24-enoyl-CoA [cytosol]. Transport of-cholcoads ([c] to[e]), no gene assigned.
- 3alpha,7alpha,12alpha-Trihydroxy-5beta-cholest-24-enoyl-CoA [periplasm] <-> 3alpha,7alpha,12alpha-Trihydroxy-5beta-cholest-24-enoyl-CoA [cytosol]. Transport of-cholcoads ([c] to[p]), no gene assigned.
- 3alpha,7alpha,12alpha-Trihydroxy-5beta-cholestanoyl-CoA(S) [extracellular space] <-> 3alpha,7alpha,12alpha-Trihydroxy-5beta-cholestanoyl-CoA(S) [cytosol]. Transport of-cholcoas ([c] to[e]), no gene assigned.
- 3alpha,7alpha,12alpha-Trihydroxy-5beta-cholestanoyl-CoA(S) [periplasm] <-> 3alpha,7alpha,12alpha-Trihydroxy-5beta-cholestanoyl-CoA(S) [cytosol]. Transport of-cholcoas ([c] to[p]), no gene assigned.
- Choline phosphate C5H13NO4P [extracellular space] <-> Choline phosphate C5H13NO4P [cytosol]. Transport of-cholp ([c] to[e]), no gene assigned.
- Choline phosphate C5H13NO4P [periplasm] <-> Choline phosphate C5H13NO4P [cytosol]. Transport of-cholp ([c] to[p]), no gene assigned.
- chor [extracellular space] <-> chor [cytosol]. Transport of-chor ([c] to[e]), no gene assigned.
- chor [periplasm] <-> chor [cytosol]. Transport of-chor ([c] to[p]), no gene assigned.
- Chsterol c [extracellular space] <-> Chsterol c [cytosol]. Transport of-chsterol ([c] to[e]), no gene assigned.
- Chsterol c [periplasm] <-> Chsterol c [cytosol]. Transport of-chsterol ([c] to[p]), no gene assigned.
- chtn [extracellular space] <-> chtn [cytosol]. Transport of-chtn ([c] to[e]), no gene assigned.
- chtn [periplasm] <-> chtn [cytosol]. Transport of-chtn ([c] to[p]), no gene assigned.
- Trans-Cinnamate [extracellular space] <-> Trans-Cinnamate [cytosol]. Transport of-cinnm ([c] to[e]), no gene assigned.
- Trans-Cinnamate [periplasm] <-> Trans-Cinnamate [cytosol]. Transport of-cinnm ([c] to[p]), no gene assigned.
- cit [extracellular space] <-> cit [cytosol]. Transport of-cit ([c] to[e]), no gene assigned.
- cit [periplasm] <-> cit [cytosol]. Transport of-cit ([c] to[p]), no gene assigned.
- citr-L [extracellular space] <-> citr-L [cytosol]. Transport of-citr-L ([c] to[e]), no gene assigned.
- ckdo [extracellular space] <-> ckdo [cytosol]. Transport of-ckdo ([c] to[e]), no gene assigned.
- cl [extracellular space] <-> cl [cytosol]. Transport of-cl ([c] to[e]), no gene assigned.
- cl [periplasm] <-> cl [cytosol]. Transport of-cl ([c] to[p]), no gene assigned.
- Cardiolipin (tetradodecanoyl, n-C12:0) [extracellular space] <-> Cardiolipin (tetradodecanoyl, n-C12:0) [cytosol]. Transport of-clpn120 ([c] to[e]), no gene assigned.
- Cardiolipin (tetradodecanoyl, n-C12:0) [periplasm] <-> Cardiolipin (tetradodecanoyl, n-C12:0) [cytosol]. Transport of-clpn120 ([c] to[p]), no gene assigned.
- Cardiolipin (tetratetradecanoyl, n-C14:0) [extracellular space] <-> Cardiolipin (tetratetradecanoyl, n-C14:0) [cytosol]. Transport of-clpn140 ([c] to[e]), no gene assigned.
- Cardiolipin (tetratetradecanoyl, n-C14:0) [periplasm] <-> Cardiolipin (tetratetradecanoyl, n-C14:0) [cytosol]. Transport of-clpn140 ([c] to[p]), no gene assigned.
- Cardiolipin (tetratetradec-7-enoyl, n-C14:1) [extracellular space] <-> Cardiolipin (tetratetradec-7-enoyl, n-C14:1) [cytosol]. Transport of-clpn141 ([c] to[e]), no gene assigned.
- Cardiolipin (tetratetradec-7-enoyl, n-C14:1) [periplasm] <-> Cardiolipin (tetratetradec-7-enoyl, n-C14:1) [cytosol]. Transport of-clpn141 ([c] to[p]), no gene assigned.
- Cardiolipin (tetrahexadecanoyl, n-C16:0) [extracellular space] <-> Cardiolipin (tetrahexadecanoyl, n-C16:0) [cytosol]. Transport of-clpn160 ([c] to[e]), no gene assigned.
- Cardiolipin (tetrahexadecanoyl, n-C16:0) [periplasm] <-> Cardiolipin (tetrahexadecanoyl, n-C16:0) [cytosol]. Transport of-clpn160 ([c] to[p]), no gene assigned.
- Cardiolipin (tetrahexadec-9-enoyl, n-C16:1) [extracellular space] <-> Cardiolipin (tetrahexadec-9-enoyl, n-C16:1) [cytosol]. Transport of-clpn161 ([c] to[e]), no gene assigned.
- Cardiolipin (tetrahexadec-9-enoyl, n-C16:1) [periplasm] <-> Cardiolipin (tetrahexadec-9-enoyl, n-C16:1) [cytosol]. Transport of-clpn161 ([c] to[p]), no gene assigned.
- Cardiolipin (tetraoctadecanoyl, n-C18:0) [extracellular space] <-> Cardiolipin (tetraoctadecanoyl, n-C18:0) [cytosol]. Transport of-clpn180 ([c] to[e]), no gene assigned.
- Cardiolipin (tetraoctadecanoyl, n-C18:0) [periplasm] <-> Cardiolipin (tetraoctadecanoyl, n-C18:0) [cytosol]. Transport of-clpn180 ([c] to[p]), no gene assigned.
- Cardiolipin (tetraoctadec-11-enoyl, n-C18:1) [extracellular space] <-> Cardiolipin (tetraoctadec-11-enoyl, n-C18:1) [cytosol]. Transport of-clpn181 ([c] to[e]), no gene assigned.
- Cardiolipin (tetraoctadec-11-enoyl, n-C18:1) [periplasm] <-> Cardiolipin (tetraoctadec-11-enoyl, n-C18:1) [cytosol]. Transport of-clpn181 ([c] to[p]), no gene assigned.
- Clupanodonic acid [extracellular space] <-> Clupanodonic acid [cytosol]. Transport of-clpnd ([c] to[e]), no gene assigned.
- Clupanodonic acid [periplasm] <-> Clupanodonic acid [cytosol]. Transport of-clpnd ([c] to[p]), no gene assigned.
- Clupanodonyl CoA [extracellular space] <-> Clupanodonyl CoA [cytosol]. Transport of-clpndcoa ([c] to[e]), no gene assigned.
- Clupanodonyl CoA [periplasm] <-> Clupanodonyl CoA [cytosol]. Transport of-clpndcoa ([c] to[p]), no gene assigned.
- cm [extracellular space] <-> cm [cytosol]. Transport of-cm ([c] to[e]), no gene assigned.
- cm [periplasm] <-> cm [cytosol]. Transport of-cm ([c] to[p]), no gene assigned.
- CMP C9H12N3O8P [extracellular space] <-> CMP C9H12N3O8P [cytosol]. Transport of-cmp ([c] to[e]), no gene assigned.
- CMP C9H12N3O8P [periplasm] <-> CMP C9H12N3O8P [cytosol]. Transport of-cmp ([c] to[p]), no gene assigned.
- CMP-2-aminoethylphosphonate [extracellular space] <-> CMP-2-aminoethylphosphonate [cytosol]. Transport of-cmp2amep ([c] to[e]), no gene assigned.
- CMP-2-aminoethylphosphonate [periplasm] <-> CMP-2-aminoethylphosphonate [cytosol]. Transport of-cmp2amep ([c] to[p]), no gene assigned.
- CMP-N-trimethyl-2-aminoethylphosphonate [extracellular space] <-> CMP-N-trimethyl-2-aminoethylphosphonate [cytosol]. Transport of-cmpntm2amep ([c] to[e]), no gene assigned.
- CMP-N-trimethyl-2-aminoethylphosphonate [periplasm] <-> CMP-N-trimethyl-2-aminoethylphosphonate [cytosol]. Transport of-cmpntm2amep ([c] to[p]), no gene assigned.
- 2 Amino 3 carboxymuconate semialdehyde C7H6NO5 [extracellular space] <-> 2 Amino 3 carboxymuconate semialdehyde C7H6NO5 [cytosol]. Transport of-cmusa ([c] to[e]), no gene assigned.
- 2 Amino 3 carboxymuconate semialdehyde C7H6NO5 [periplasm] <-> 2 Amino 3 carboxymuconate semialdehyde C7H6NO5 [cytosol]. Transport of-cmusa ([c] to[p]), no gene assigned.
- Carbon monoxide [extracellular space] <-> Carbon monoxide [cytosol]. Transport of-co ([c] to[e]), no gene assigned.
- Carbon monoxide [periplasm] <-> Carbon monoxide [cytosol]. Transport of-co ([c] to[p]), no gene assigned.
- CO2 [extracellular space] <-> CO2 [cytosol]. Transport of-co2 ([c] to[e]), no gene assigned.
- CO2 [periplasm] <-> CO2 [cytosol]. Transport of-co2 ([c] to[p]), no gene assigned.
- CoA [extracellular space] <-> CoA [cytosol]. Transport of-coa ([c] to[e]), no gene assigned.
- CoA [periplasm] <-> CoA [cytosol]. Transport of-coa ([c] to[p]), no gene assigned.
- Co2+ [extracellular space] <-> Co2+ [cytosol]. Transport of-cobalt2 ([c] to[e]), no gene assigned.
- Co2+ [periplasm] <-> Co2+ [cytosol]. Transport of-cobalt2 ([c] to[p]), no gene assigned.
- coke [extracellular space] <-> coke [cytosol]. Transport of-coke ([c] to[e]), no gene assigned.
- coke [periplasm] <-> coke [cytosol]. Transport of-coke ([c] to[p]), no gene assigned.
- Core oligosaccharide lipid A [extracellular space] <-> Core oligosaccharide lipid A [cytosol]. Transport of-colipa ([c] to[e]), no gene assigned.
- Core oligosaccharide lipid A [periplasm] <-> Core oligosaccharide lipid A [cytosol]. Transport of-colipa ([c] to[p]), no gene assigned.
- Cortsn r [extracellular space] <-> Cortsn r [cytosol]. Transport of-cortsn ([c] to[e]), no gene assigned.
- Cortsn r [periplasm] <-> Cortsn r [cytosol]. Transport of-cortsn ([c] to[p]), no gene assigned.
- P coumaroyl CoA C30H38N7O18P3S1 [extracellular space] <-> P coumaroyl CoA C30H38N7O18P3S1 [cytosol]. Transport of-coucoa ([c] to[e]), no gene assigned.
- P coumaroyl CoA C30H38N7O18P3S1 [periplasm] <-> P coumaroyl CoA C30H38N7O18P3S1 [cytosol]. Transport of-coucoa ([c] to[p]), no gene assigned.
- Coumarin; 2H-1-Benzopyran-2-one [extracellular space] <-> Coumarin; 2H-1-Benzopyran-2-one [cytosol]. Transport of-coumarin ([c] to[e]), no gene assigned.
- Coumarin; 2H-1-Benzopyran-2-one [periplasm] <-> Coumarin; 2H-1-Benzopyran-2-one [cytosol]. Transport of-coumarin ([c] to[p]), no gene assigned.
- cpgn [extracellular space] <-> cpgn [cytosol]. Transport of-cpgn ([c] to[e]), no gene assigned.
- cpgn [periplasm] <-> cpgn [cytosol]. Transport of-cpgn ([c] to[p]), no gene assigned.
- cpgn-un [extracellular space] <-> cpgn-un [cytosol]. Transport of-cpgn-un ([c] to[e]), no gene assigned.
- cpgn-un [periplasm] <-> cpgn-un [cytosol]. Transport of-cpgn-un ([c] to[p]), no gene assigned.
- cpmp [extracellular space] <-> cpmp [cytosol]. Transport of-cpmp ([c] to[e]), no gene assigned.
- cpmp [periplasm] <-> cpmp [cytosol]. Transport of-cpmp ([c] to[p]), no gene assigned.
- Coproporphyrinogen III [extracellular space] <-> Coproporphyrinogen III [cytosol]. Transport of-cpppg3 ([c] to[e]), no gene assigned.
- Coproporphyrinogen III [periplasm] <-> Coproporphyrinogen III [cytosol]. Transport of-cpppg3 ([c] to[p]), no gene assigned.
- Creatine cytosol [extracellular space] <-> Creatine cytosol [cytosol]. Transport of-creat ([c] to[e]), no gene assigned.
- Creatine cytosol [periplasm] <-> Creatine cytosol [cytosol]. Transport of-creat ([c] to[p]), no gene assigned.
- crn [extracellular space] <-> crn [cytosol]. Transport of-crn ([c] to[e]), no gene assigned.
- crn [periplasm] <-> crn [cytosol]. Transport of-crn ([c] to[p]), no gene assigned.
- crn-D [extracellular space] <-> crn-D [cytosol]. Transport of-crn-D ([c] to[e]), no gene assigned.
- crn-D [periplasm] <-> crn-D [cytosol]. Transport of-crn-D ([c] to[p]), no gene assigned.
- crtn [extracellular space] <-> crtn [cytosol]. Transport of-crtn ([c] to[e]), no gene assigned.
- crtn [periplasm] <-> crtn [cytosol]. Transport of-crtn ([c] to[p]), no gene assigned.
- Crtsl c [extracellular space] <-> Crtsl c [cytosol]. Transport of-crtsl ([c] to[e]), no gene assigned.
- Crtsl c [periplasm] <-> Crtsl c [cytosol]. Transport of-crtsl ([c] to[p]), no gene assigned.
- Corticosterone [extracellular space] <-> Corticosterone [cytosol]. Transport of-crtstrn ([c] to[e]), no gene assigned.
- Corticosterone [periplasm] <-> Corticosterone [cytosol]. Transport of-crtstrn ([c] to[p]), no gene assigned.
- csn [extracellular space] <-> csn [cytosol]. Transport of-csn ([c] to[e]), no gene assigned.
- csn [periplasm] <-> csn [cytosol]. Transport of-csn ([c] to[p]), no gene assigned.
- ctbt [extracellular space] <-> ctbt [cytosol]. Transport of-ctbt ([c] to[e]), no gene assigned.
- ctbt [periplasm] <-> ctbt [cytosol]. Transport of-ctbt ([c] to[p]), no gene assigned.
- CTP C9H12N3O14P3 [extracellular space] <-> CTP C9H12N3O14P3 [cytosol]. Transport of-ctp ([c] to[e]), no gene assigned.
- CTP C9H12N3O14P3 [periplasm] <-> CTP C9H12N3O14P3 [cytosol]. Transport of-ctp ([c] to[p]), no gene assigned.
- Cu+ [extracellular space] <-> Cu+ [cytosol]. Transport of-cu ([c] to[e]), no gene assigned.
- Cu+ [periplasm] <-> Cu+ [cytosol]. Transport of-cu ([c] to[p]), no gene assigned.
- cu2 [extracellular space] <-> cu2 [cytosol]. Transport of-cu2 ([c] to[e]), no gene assigned.
- cu2 [periplasm] <-> cu2 [cytosol]. Transport of-cu2 ([c] to[p]), no gene assigned.
- cyan [extracellular space] <-> cyan [cytosol]. Transport of-cyan ([c] to[e]), no gene assigned.
- cyan [periplasm] <-> cyan [cytosol]. Transport of-cyan ([c] to[p]), no gene assigned.
- cynt [extracellular space] <-> cynt [cytosol]. Transport of-cynt ([c] to[e]), no gene assigned.
- cynt [periplasm] <-> cynt [cytosol]. Transport of-cynt ([c] to[p]), no gene assigned.
- cys-D [extracellular space] <-> cys-D [cytosol]. Transport of-cys-D ([c] to[e]), no gene assigned.
- cys-D [periplasm] <-> cys-D [cytosol]. Transport of-cys-D ([c] to[p]), no gene assigned.
- cys-L [extracellular space] <-> cys-L [cytosol]. Transport of-cys-L ([c] to[e]), no gene assigned.
- cys-L [periplasm] <-> cys-L [cytosol]. Transport of-cys-L ([c] to[p]), no gene assigned.
- cyst-L [extracellular space] <-> cyst-L [cytosol]. Transport of-cyst-L ([c] to[e]), no gene assigned.
- L-Cysteinyl-tRNA(Cys) [extracellular space] <-> L-Cysteinyl-tRNA(Cys) [cytosol]. Transport of-cystrna ([c] to[e]), no gene assigned.
- L-Cysteinyl-tRNA(Cys) [periplasm] <-> L-Cysteinyl-tRNA(Cys) [cytosol]. Transport of-cystrna ([c] to[p]), no gene assigned.
- cytd [extracellular space] <-> cytd [cytosol]. Transport of-cytd ([c] to[e]), no gene assigned.
- cytd [periplasm] <-> cytd [cytosol]. Transport of-cytd ([c] to[p]), no gene assigned.
- dad-2 [extracellular space] <-> dad-2 [cytosol]. Transport of-dad-2 ([c] to[e]), no gene assigned.
- dad-2 [periplasm] <-> dad-2 [cytosol]. Transport of-dad-2 ([c] to[p]), no gene assigned.
- dad-5 [extracellular space] <-> dad-5 [cytosol]. Transport of-dad-5 ([c] to[e]), no gene assigned.
- dad-5 [periplasm] <-> dad-5 [cytosol]. Transport of-dad-5 ([c] to[p]), no gene assigned.
- DADP C10H12N5O9P2 [extracellular space] <-> DADP C10H12N5O9P2 [cytosol]. Transport of-dadp ([c] to[e]), no gene assigned.
- DADP C10H12N5O9P2 [periplasm] <-> DADP C10H12N5O9P2 [cytosol]. Transport of-dadp ([c] to[p]), no gene assigned.
- DAMP C10H12N5O6P [extracellular space] <-> DAMP C10H12N5O6P [cytosol]. Transport of-damp ([c] to[e]), no gene assigned.
- DAMP C10H12N5O6P [periplasm] <-> DAMP C10H12N5O6P [cytosol]. Transport of-damp ([c] to[p]), no gene assigned.
- dann [extracellular space] <-> dann [cytosol]. Transport of-dann ([c] to[e]), no gene assigned.
- dann [periplasm] <-> dann [cytosol]. Transport of-dann ([c] to[p]), no gene assigned.
- DATP C10H12N5O12P3 [extracellular space] <-> DATP C10H12N5O12P3 [cytosol]. Transport of-datp ([c] to[e]), no gene assigned.
- DATP C10H12N5O12P3 [periplasm] <-> DATP C10H12N5O12P3 [cytosol]. Transport of-datp ([c] to[p]), no gene assigned.
- db4p [extracellular space] <-> db4p [cytosol]. Transport of-db4p ([c] to[e]), no gene assigned.
- db4p [periplasm] <-> db4p [cytosol]. Transport of-db4p ([c] to[p]), no gene assigned.
- Trans-Dec-2-enoyl-CoA [extracellular space] <-> Trans-Dec-2-enoyl-CoA [cytosol]. Transport of-dc2coa ([c] to[e]), no gene assigned.
- Trans-Dec-2-enoyl-CoA [periplasm] <-> Trans-Dec-2-enoyl-CoA [cytosol]. Transport of-dc2coa ([c] to[p]), no gene assigned.
- dca [extracellular space] <-> dca [cytosol]. Transport of-dca ([c] to[e]), no gene assigned.
- dca [periplasm] <-> dca [cytosol]. Transport of-dca ([c] to[p]), no gene assigned.
- Decanoyl-ACP (n-C10:0ACP) [extracellular space] <-> Decanoyl-ACP (n-C10:0ACP) [cytosol]. Transport of-dcaACP ([c] to[e]), no gene assigned.
- Decanoyl-ACP (n-C10:0ACP) [periplasm] <-> Decanoyl-ACP (n-C10:0ACP) [cytosol]. Transport of-dcaACP ([c] to[p]), no gene assigned.
- Decanoyl-CoA (n-C10:0CoA) [extracellular space] <-> Decanoyl-CoA (n-C10:0CoA) [cytosol]. Transport of-dcacoa ([c] to[e]), no gene assigned.
- Decanoyl-CoA (n-C10:0CoA) [periplasm] <-> Decanoyl-CoA (n-C10:0CoA) [cytosol]. Transport of-dcacoa ([c] to[p]), no gene assigned.
- N6-(1,2-Dicarboxyethyl)-AMP [extracellular space] <-> N6-(1,2-Dicarboxyethyl)-AMP [cytosol]. Transport of-dcamp ([c] to[e]), no gene assigned.
- N6-(1,2-Dicarboxyethyl)-AMP [periplasm] <-> N6-(1,2-Dicarboxyethyl)-AMP [cytosol]. Transport of-dcamp ([c] to[p]), no gene assigned.
- DCDP C9H12N3O10P2 [extracellular space] <-> DCDP C9H12N3O10P2 [cytosol]. Transport of-dcdp ([c] to[e]), no gene assigned.
- DCDP C9H12N3O10P2 [periplasm] <-> DCDP C9H12N3O10P2 [cytosol]. Transport of-dcdp ([c] to[p]), no gene assigned.
- Chenodeoxycholoyl coenzyme a [extracellular space] <-> Chenodeoxycholoyl coenzyme a [cytosol]. Transport of-dcholcoa ([c] to[e]), no gene assigned.
- Chenodeoxycholoyl coenzyme a [periplasm] <-> Chenodeoxycholoyl coenzyme a [cytosol]. Transport of-dcholcoa ([c] to[p]), no gene assigned.
- DCMP C9H12N3O7P [extracellular space] <-> DCMP C9H12N3O7P [cytosol]. Transport of-dcmp ([c] to[e]), no gene assigned.
- DCMP C9H12N3O7P [periplasm] <-> DCMP C9H12N3O7P [cytosol]. Transport of-dcmp ([c] to[p]), no gene assigned.
- Docosa-4,7,10,13,16-pentaenoyl coenzyme A [extracellular space] <-> Docosa-4,7,10,13,16-pentaenoyl coenzyme A [cytosol]. Transport of-dcsptn1coa ([c] to[e]), no gene assigned.
- Docosa-4,7,10,13,16-pentaenoyl coenzyme A [periplasm] <-> Docosa-4,7,10,13,16-pentaenoyl coenzyme A [cytosol]. Transport of-dcsptn1coa ([c] to[p]), no gene assigned.
- DCTP C9H12N3O13P3 [extracellular space] <-> DCTP C9H12N3O13P3 [cytosol]. Transport of-dctp ([c] to[e]), no gene assigned.
- DCTP C9H12N3O13P3 [periplasm] <-> DCTP C9H12N3O13P3 [cytosol]. Transport of-dctp ([c] to[p]), no gene assigned.
- dcyt [extracellular space] <-> dcyt [cytosol]. Transport of-dcyt ([c] to[e]), no gene assigned.
- dcyt [periplasm] <-> dcyt [cytosol]. Transport of-dcyt ([c] to[p]), no gene assigned.
- Trans-Dodec-2-enoyl-CoA [extracellular space] <-> Trans-Dodec-2-enoyl-CoA [cytosol]. Transport of-dd2coa ([c] to[e]), no gene assigned.
- Trans-Dodec-2-enoyl-CoA [periplasm] <-> Trans-Dodec-2-enoyl-CoA [cytosol]. Transport of-dd2coa ([c] to[p]), no gene assigned.
- ddca [extracellular space] <-> ddca [cytosol]. Transport of-ddca ([c] to[e]), no gene assigned.
- ddca [periplasm] <-> ddca [cytosol]. Transport of-ddca ([c] to[p]), no gene assigned.
- Dodecanoyl-ACP (n-C12:0ACP) [extracellular space] <-> Dodecanoyl-ACP (n-C12:0ACP) [cytosol]. Transport of-ddcaACP ([c] to[e]), no gene assigned.
- Dodecanoyl-ACP (n-C12:0ACP) [periplasm] <-> Dodecanoyl-ACP (n-C12:0ACP) [cytosol]. Transport of-ddcaACP ([c] to[p]), no gene assigned.
- Dodecanoyl-CoA (n-C12:0CoA) [extracellular space] <-> Dodecanoyl-CoA (n-C12:0CoA) [cytosol]. Transport of-ddcacoa ([c] to[e]), no gene assigned.
- Dodecanoyl-CoA (n-C12:0CoA) [periplasm] <-> Dodecanoyl-CoA (n-C12:0CoA) [cytosol]. Transport of-ddcacoa ([c] to[p]), no gene assigned.
- 7-Dehydrodesmosterol [extracellular space] <-> 7-Dehydrodesmosterol [cytosol]. Transport of-ddsmsterol ([c] to[e]), no gene assigned.
- 7-Dehydrodesmosterol [periplasm] <-> 7-Dehydrodesmosterol [cytosol]. Transport of-ddsmsterol ([c] to[p]), no gene assigned.
- Dehydrodolichol diphosphate, human liver homolog [extracellular space] <-> Dehydrodolichol diphosphate, human liver homolog [cytosol]. Transport of-dedoldp_L ([c] to[e]), no gene assigned.
- Dehydrodolichol diphosphate, human liver homolog [periplasm] <-> Dehydrodolichol diphosphate, human liver homolog [cytosol]. Transport of-dedoldp_L ([c] to[p]), no gene assigned.
- DGDP C10H12N5O10P2 [extracellular space] <-> DGDP C10H12N5O10P2 [cytosol]. Transport of-dgdp ([c] to[e]), no gene assigned.
- DGDP C10H12N5O10P2 [periplasm] <-> DGDP C10H12N5O10P2 [cytosol]. Transport of-dgdp ([c] to[p]), no gene assigned.
- DGMP C10H12N5O7P [extracellular space] <-> DGMP C10H12N5O7P [cytosol]. Transport of-dgmp ([c] to[e]), no gene assigned.
- DGMP C10H12N5O7P [periplasm] <-> DGMP C10H12N5O7P [cytosol]. Transport of-dgmp ([c] to[p]), no gene assigned.
- Selenodiglutathione [extracellular space] <-> Selenodiglutathione [cytosol]. Transport of-dgslnt ([c] to[e]), no gene assigned.
- Selenodiglutathione [periplasm] <-> Selenodiglutathione [cytosol]. Transport of-dgslnt ([c] to[p]), no gene assigned.
- dgsn [extracellular space] <-> dgsn [cytosol]. Transport of-dgsn ([c] to[e]), no gene assigned.
- dgsn [periplasm] <-> dgsn [cytosol]. Transport of-dgsn ([c] to[p]), no gene assigned.
- DGTP C10H12N5O13P3 [extracellular space] <-> DGTP C10H12N5O13P3 [cytosol]. Transport of-dgtp ([c] to[e]), no gene assigned.
- DGTP C10H12N5O13P3 [periplasm] <-> DGTP C10H12N5O13P3 [cytosol]. Transport of-dgtp ([c] to[p]), no gene assigned.
- dha [extracellular space] <-> dha [cytosol]. Transport of-dha ([c] to[e]), no gene assigned.
- dha [periplasm] <-> dha [cytosol]. Transport of-dha ([c] to[p]), no gene assigned.
- dhap [extracellular space] <-> dhap [cytosol]. Transport of-dhap ([c] to[e]), no gene assigned.
- dhap [periplasm] <-> dhap [cytosol]. Transport of-dhap ([c] to[p]), no gene assigned.
- 6,7-Dihydrobiopterin [extracellular space] <-> 6,7-Dihydrobiopterin [cytosol]. Transport of-dhbpt ([c] to[e]), no gene assigned.
- 6,7-Dihydrobiopterin [periplasm] <-> 6,7-Dihydrobiopterin [cytosol]. Transport of-dhbpt ([c] to[p]), no gene assigned.
- 3alpha,7alpha-Dihydroxy-5beta-cholestanate [extracellular space] <-> 3alpha,7alpha-Dihydroxy-5beta-cholestanate [cytosol]. Transport of-dhcholestanate ([c] to[e]), no gene assigned.
- 3alpha,7alpha-Dihydroxy-5beta-cholestanate [periplasm] <-> 3alpha,7alpha-Dihydroxy-5beta-cholestanate [cytosol]. Transport of-dhcholestanate ([c] to[p]), no gene assigned.
- 3alpha,7alpha-Dihydroxy-5beta-cholestanoyl-CoA [extracellular space] <-> 3alpha,7alpha-Dihydroxy-5beta-cholestanoyl-CoA [cytosol]. Transport of-dhcholestancoa ([c] to[e]), no gene assigned.
- 3alpha,7alpha-Dihydroxy-5beta-cholestanoyl-CoA [periplasm] <-> 3alpha,7alpha-Dihydroxy-5beta-cholestanoyl-CoA [cytosol]. Transport of-dhcholestancoa ([c] to[p]), no gene assigned.
- 3alpha,7alpha-Dihydroxy-5beta-cholest-24-enoyl-CoA [extracellular space] <-> 3alpha,7alpha-Dihydroxy-5beta-cholest-24-enoyl-CoA [cytosol]. Transport of-dhcholoylcoa ([c] to[e]), no gene assigned.
- 3alpha,7alpha-Dihydroxy-5beta-cholest-24-enoyl-CoA [periplasm] <-> 3alpha,7alpha-Dihydroxy-5beta-cholest-24-enoyl-CoA [cytosol]. Transport of-dhcholoylcoa ([c] to[p]), no gene assigned.
- 2,3-dihydroxicinnamic acid [extracellular space] <-> 2,3-dihydroxicinnamic acid [cytosol]. Transport of-dhcinnm ([c] to[e]), no gene assigned.
- 2,3-dihydroxicinnamic acid [periplasm] <-> 2,3-dihydroxicinnamic acid [cytosol]. Transport of-dhcinnm ([c] to[p]), no gene assigned.
- dhea [extracellular space] <-> dhea [cytosol]. Transport of-dhea ([c] to[e]), no gene assigned.
- dhea [periplasm] <-> dhea [cytosol]. Transport of-dhea ([c] to[p]), no gene assigned.
- dhf [extracellular space] <-> dhf [cytosol]. Transport of-dhf ([c] to[e]), no gene assigned.
- dhf [periplasm] <-> dhf [cytosol]. Transport of-dhf ([c] to[p]), no gene assigned.
- Dehydroglycine [extracellular space] <-> Dehydroglycine [cytosol]. Transport of-dhgly ([c] to[e]), no gene assigned.
- Dehydroglycine [periplasm] <-> Dehydroglycine [cytosol]. Transport of-dhgly ([c] to[p]), no gene assigned.
- Dihydrolipoamide C8H17NOS2 [extracellular space] <-> Dihydrolipoamide C8H17NOS2 [cytosol]. Transport of-dhlam ([c] to[e]), no gene assigned.
- Dihydrolipoamide C8H17NOS2 [periplasm] <-> Dihydrolipoamide C8H17NOS2 [cytosol]. Transport of-dhlam ([c] to[p]), no gene assigned.
- dhna [extracellular space] <-> dhna [cytosol]. Transport of-dhna ([c] to[e]), no gene assigned.
- dhna [periplasm] <-> dhna [cytosol]. Transport of-dhna ([c] to[p]), no gene assigned.
- Dihydroneopterin [extracellular space] <-> Dihydroneopterin [cytosol]. Transport of-dhnpt ([c] to[e]), no gene assigned.
- (S)-Dihydroorotate [extracellular space] <-> (S)-Dihydroorotate [cytosol]. Transport of-dhor-S ([c] to[e]), no gene assigned.